Benzoate degradation - Rhizobium sp. S41
KEGG pathway rhv00362
Organism: Rhizobium sp. S41 (Prokaryotes > Bacteria > Alphaproteobacteria > Rhizobium)
Derived from the reference map by orthology, which does not show that the pathway is active here.
Class: Metabolism > Xenobiotics biodegradation and metabolism

## Reactions
2-Oxo-2,3-dihydrofuran-5-acetate => 3-Oxoadipate. 2-Oxo-2,3-dihydrofuran-5-acetate + H2O <=> 3-Oxoadipate (R02991, EC 3.1.1.24). Catalysed by 3-oxoadipate enol-lactonase: BA939_25955.
Cyclohexane-1-carboxylate => trans-4-Hydroxycyclohexanecarboxylate. Cyclohexane-1-carboxylate + 2 Reduced ferredoxin + Oxygen + 2 H+ <=> trans-4-Hydroxycyclohexanecarboxylate + 2 Oxidized ferredoxin + H2O (R13327, EC 1.14.15.40). Catalysed by 3-phenylpropionate/trans-cinnamate dioxygenase ferredoxin reductase component: BA939_14275; ferredoxin, 2Fe-2S: BA939_01525.
Catechol => 2-Hydroxymuconate semialdehyde. Catechol + Oxygen <=> 2-Hydroxymuconate semialdehyde (R00816, EC 1.13.11.2). Catalysed by catechol 2,3-dioxygenase: BA939_12940, BA939_13720.
2-Hydroxymuconate <=> gamma-Oxalocrotonate (R03966, EC 5.3.2.6). Catalysed by 4-oxalocrotonate tautomerase: BA939_21060.
3-Oxoadipate => 3-Oxoadipyl-CoA. Succinyl-CoA + 3-Oxoadipate <=> Succinate + 3-Oxoadipyl-CoA (R02990, EC 2.8.3.6). Catalysed by 3-oxoadipate CoA-transferase, alpha subunit: BA939_25980; 3-oxoadipate CoA-transferase, beta subunit: BA939_25985.
3-Oxoadipyl-CoA => Succinyl-CoA + Acetyl-CoA. Succinyl-CoA + Acetyl-CoA <=> CoA + 3-Oxoadipyl-CoA (R00829, EC 2.3.1.174). Catalysed by 3-oxoadipyl-CoA thiolase: BA939_25990.
3,4-Dihydroxybenzoate => 3-Carboxy-cis,cis-muconate. 3,4-Dihydroxybenzoate + Oxygen <=> 3-Carboxy-cis,cis-muconate (R01631, EC 1.13.11.3). Catalysed by protocatechuate 3,4-dioxygenase, alpha subunit: BA939_25940; protocatechuate 3,4-dioxygenase, beta subunit: BA939_25945.
3-Carboxy-cis,cis-muconate => 2-Carboxy-2,5-dihydro-5-oxofuran-2-acetate. 2-Carboxy-2,5-dihydro-5-oxofuran-2-acetate <=> 3-Carboxy-cis,cis-muconate (R03307, EC 5.5.1.2). Catalysed by 3-carboxy-cis,cis-muconate cycloisomerase: BA939_25935.
2-Carboxy-2,5-dihydro-5-oxofuran-2-acetate <=> 2-Oxo-2,3-dihydrofuran-5-acetate. 2-Carboxy-2,5-dihydro-5-oxofuran-2-acetate <=> 2-Oxo-2,3-dihydrofuran-5-acetate + CO2 (R03470, EC 4.1.1.44). Catalysed by 4-carboxymuconolactone decarboxylase: BA939_13500, BA939_25950.
Parapyruvate => Pyruvate. Parapyruvate <=> 2 Pyruvate (R00008, EC 4.1.3.17). Catalysed by 4-hydroxy-4-methyl-2-oxoglutarate aldolase: BA939_25030.
4-Hydroxybenzoate <=> 3,4-Dihydroxybenzoate. 4-Hydroxybenzoate + Oxygen + NADPH + H+ <=> 3,4-Dihydroxybenzoate + NADP+ + H2O (R01298, EC 1.14.13.2). Catalysed by p-hydroxybenzoate 3-monooxygenase: BA939_25965.
3-Hydroxypimeloyl-CoA => 3-Oxopimeloyl-CoA. 3-Hydroxypimeloyl-CoA + NAD+ <=> 3-Oxopimeloyl-CoA + NADH + H+ (R05305, EC 1.1.1.35). Catalysed by 3-hydroxyacyl-CoA dehydrogenase / enoyl-CoA hydratase / 3-hydroxybutyryl-CoA epimerase: BA939_11090.
Glutaryl-CoA => Crotonoyl-CoA. Glutaryl-CoA + Electron-transferring flavoprotein <=> Crotonoyl-CoA + Reduced electron-transferring flavoprotein + CO2 (R02488, EC 1.3.8.6). Catalysed by glutaryl-CoA dehydrogenase: BA939_25350.
Crotonoyl-CoA => (S)-3-Hydroxybutanoyl-CoA. (S)-3-Hydroxybutanoyl-CoA <=> Crotonoyl-CoA + H2O (R03026, EC 4.2.1.17). Catalysed by enoyl-CoA hydratase: BA939_10290; 3-hydroxyacyl-CoA dehydrogenase / enoyl-CoA hydratase / 3-hydroxybutyryl-CoA epimerase: BA939_11090.
(S)-3-Hydroxybutanoyl-CoA => Acetoacetyl-CoA. (S)-3-Hydroxybutanoyl-CoA + NADP+ <=> Acetoacetyl-CoA + NADPH + H+ (R01976, EC 1.1.1.157). Catalysed by 3-hydroxybutyryl-CoA dehydrogenase: BA939_24110.
Acetoacetyl-CoA => Acetyl-CoA. 2 Acetyl-CoA <=> CoA + Acetoacetyl-CoA (R00238, EC 2.3.1.9). Catalysed by acetyl-CoA C-acetyltransferase: BA939_07105, BA939_08415, BA939_11085.
4-Carboxy-4-hydroxy-2-oxoadipate <=> Oxaloacetate + Pyruvate (R00350, EC 4.1.3.17). Catalysed by 4-hydroxy-4-methyl-2-oxoglutarate aldolase: BA939_25030.
3-Sulfocatechol => 2-Hydroxymuconate. 3-Sulfocatechol + Oxygen + H2O <=> 2-Hydroxymuconate + Sulfite (R07795, EC 1.13.11.2). Catalysed by catechol 2,3-dioxygenase: BA939_12940, BA939_13720.
